# Cardiolipin Biosynthesis CL(15:1(11Z)/15:1(9Z)/15:1(11Z)/15:1(9Z)) (PW011913)

Organism: Saccharomyces cerevisiae S288C
Source: YMDB

## Proteins
Probable 1-acyl-sn-glycerol-3-phosphate acyltransferase (SLC1, YDL052C, P33333); Glycerol-3-phosphate O-acyltransferase 1 (GPT1, YBL011W, P32784); Glycerol-3-phosphate O-acyltransferase 2 (GPT2, YKR067W, P36148); Lysophospholipid acyltransferase (ALE1, YOR175C, Q08548); CDP-diacylglycerol--glycerol-3-phosphate 3-phosphatidyltransferase (PGS1, YCL004W, P25578); Phosphatidate cytidylyltransferase (CDS1, YBR029C, P38221); Cardiolipin synthase (CRD1, YDL142C, Q07560); Lipase 5 (TGL5, YOR081C, Q12043); Lipase 4 (TGL4, YKR089C, P36165); Phosphatidylglycerophosphatase GEP4, mitochondrial (GEP4, YHR100C, P38812); Taz1p (N1NWI7); Cld1p (N1P9W4); Mitochondrial distribution and morphology protein 35 (MDM35, YKL053C-A, O60200); Mitochondrial distribution and morphology protein 10 (MDM10, YAL010C, P18409); Maintenance of mitochondrial morphology protein 1 (MMM1, YLL006W, P41800); Mitochondrial distribution and morphology protein 34 (MDM34, YGL219C, P53083); Phosphatidate cytidylyltransferase, mitochondrial (TAM41, YGR046W, P53230); Protein UPS1, mitochondrial (UPS1, YLR193C, Q05776); Lysophosphatidic acid:oleoyl-CoA acyltransferase 1 (LOA1, YPR139C, Q06508); Mitochondrial distribution and morphology protein 12 (MDM12, YOL009C, Q92328)

## Metabolites
Coenzyme A; Glycerol 3-phosphate; Pyrophosphate; LPA(16:0/0:0); Cytidine triphosphate; Palmityl-CoA; Dihydroxyacetone phosphate; Cytidine monophosphate; NADPH; NADP; hexadec-2-enoyl-CoA; palmitoyl-CoA; hydron; water; phosphate; PA(16:0/16:1(9Z)); CL(15:1(11Z)/15:1(9Z)/15:1(11Z)/15:1(9Z)); 1-MLCL(0:0/16:0/16:0/16:0); 2-MLCL(16:0/16:0/16:0/0:0); CDP-DG(15:1(11Z)/15:1(9Z)); PA(15:1(11Z)/15:1(9Z)); PGP(15:1(11Z)/15:1(9Z)); PG(15:1(11Z)/15:1(9Z)); Glycerone phosphate

## Reactions of these enzymes among the pathway's metabolites
1. PA(15:1(11Z)/15:1(9Z)) + Hydrogen Ion + Cytidine triphosphate => Pyrophosphate + CDP-DG(15:1(11Z)/15:1(9Z)); enzyme: Phosphatidate cytidylyltransferase (CDS1), Phosphatidate cytidylyltransferase, mitochondrial (TAM41)
2. CDP-DG(15:1(11Z)/15:1(9Z)) + Glycerol 3-phosphate => PGP(15:1(11Z)/15:1(9Z)) + Hydrogen Ion + Cytidine monophosphate; enzyme: CDP-diacylglycerol--glycerol-3-phosphate 3-phosphatidyltransferase (PGS1)
3. PGP(15:1(11Z)/15:1(9Z)) + Water => Phosphate + PG(15:1(11Z)/15:1(9Z)); enzyme: Phosphatidylglycerophosphatase GEP4, mitochondrial (GEP4)
4. PG(15:1(11Z)/15:1(9Z)) + CDP-DG(15:1(11Z)/15:1(9Z)) => Cytidine monophosphate + Hydrogen Ion + CL(15:1(11Z)/15:1(9Z)/15:1(11Z)/15:1(9Z)); enzyme: Cardiolipin synthase (CRD1)
5. CL(15:1(11Z)/15:1(9Z)/15:1(11Z)/15:1(9Z)) => 1-MLCL(0:0/16:0/16:0/16:0); enzyme: Cld1p (N1P9W4)
6. 2-MLCL(16:0/16:0/16:0/0:0) => CL(15:1(11Z)/15:1(9Z)/15:1(11Z)/15:1(9Z)); enzyme: Taz1p (N1NWI7)